One subsystem of AGORA2 Pseudomonas stutzeri RCH2, a genome-scale metabolic model of Pseudomonas stutzeri RCH2, version 2.01: 40 reactions and 43 genes.
Reactions are grouped by the subsystem they have in other AGORA2 strains.

- (S)-3-Hydroxyisobutyryl-CoA + H2O => 3-hydroxy-2-methylpropanoate + CoA + H+ in the cytoplasm. 3-hydroxyisobutyryl-CoA hydrolase (EC 3.1.2.4), encoded by PSEST_RS11890 or PSEST_RS15130.
- 3-hydroxy-2-methylpropanoate + NAD+ => 2-methyl-3-oxopropanoate + H+ + NADH in the cytoplasm. 3 hydroxyisobutyrate dehydrogenase (EC 1.1.1.31), encoded by PSEST_RS11885 or PSEST_RS12950 or PSEST_RS18480 or PSEST_RS19320 or PSEST_RS20650 or PSEST_RS11925.
- 2-methyl-3-oxopropanoate + CoA + NAD+ => CO2 + NADH + Propanoyl-CoA in the cytoplasm. methylmalonate-semialdehyde dehydrogenase (EC 1.2.1.27), encoded by PSEST_RS11875 or PSEST_RS18385.
- 2 isobutyryl-CoA(4-) + O2 => 2 2-Methylprop-2-enoyl-CoA + 2 H2O in the cytoplasm. acyl-CoA dehydrogenase (Isobutiryl-CoA) (EC 1.3.8.1), encoded by PSEST_RS11895 or PSEST_RS12065 or PSEST_RS11915.
- FAD + isobutyryl-CoA(4-) <=> 2-Methylprop-2-enoyl-CoA + FADH2 in the cytoplasm. 2-Methylpropanoyl-coa[c]:(acceptor) 2,3-oxidoreductase (EC 1.3.8.1, 1.3.8.7, 1.3.99.12), encoded by PSEST_RS13020.
- (R)-2,3-Dihydroxy-3-methylbutanoate => 3-methyl-2-oxobutanoate + H2O in the cytoplasm. dihydroxy-acid dehydratase (2,3-dihydroxy-3-methylbutanoate) (EC 4.2.1.9), encoded by 644801.3.233.peg.
- 3-Carboxy-3-hydroxy-4-methylpentanoate + CoA + H+ <=> 3-methyl-2-oxobutanoate + Acetyl-CoA + H2O in the cytoplasm. 3-methyl-2-oxobutanoate synthase (EC 2.3.3.13, 4.1.3.12), encoded by 644801.3.1019.peg or 644801.3.1241.peg.
- H2O + NAD+ + L-valine <=> 3-methyl-2-oxobutanoate + H+ + NADH + Ammonium in the cytoplasm. Valine dehydrogenase (NAD+) (EC 1.4.1.23), encoded by 644801.3.3422.peg.
- 2-Oxoglutarate + L-valine <=> 3-methyl-2-oxobutanoate + L-glutamate in the cytoplasm. Valine Transaminase (EC 2.6.1.42, 2.6.1.6), encoded by 644801.3.450_18.peg.
- Pyruvate + L-valine <=> 3-methyl-2-oxobutanoate + L-alanine in the cytoplasm. Valine-pyruvate aminotransferase, reversible (EC 2.6.1.66), encoded by 644801.3.972.peg.
- 2-Oxoglutarate + L-isoleucine <=> 3-methyl-2-oxopentanoate + L-glutamate in the cytoplasm. Isoleucine Transaminase (EC 2.6.1.42), encoded by 644801.3.450_18.peg.
- 3-methyl-2-oxopentanoate + CoA + NAD+ => 2-methylbutanoyl-CoA(4-) + CO2 + NADH in the cytoplasm. 2-oxoisovalerate dehydrogenase (acylating; 3-methyl-2-oxopentanoate) (EC 1.2.1.25), no gene assigned.
- 2-methylbutanoyl-CoA(4-) + FAD <=> 2-methylcrotonoyl-CoA(4-) + FADH2 in the cytoplasm. (S)-2-methylbutanoyl-coa[c]:acceptor 2,3-oxidoreductase (EC 1.3.8.1, 1.3.8.7, 1.3.99.12), encoded by PSEST_RS13020.
- 2 2-methylbutanoyl-CoA(4-) + O2 => 2 2-methylcrotonoyl-CoA(4-) + 2 H2O in the cytoplasm. (S)-2-methylbutanoyl-CoA:oxygen 2,3-oxidoreductase (EC 1.3.8.1), encoded by PSEST_RS11915 or PSEST_RS12065 or PSEST_RS11895.
- 2-Oxoglutarate + L-leucine <=> 4-methyl-2-oxopentanoate + L-glutamate in the cytoplasm. Leucine Transaminase (EC 2.6.1.42, 2.6.1.6, 2.6.1.67), encoded by 644801.3.450_18.peg.
- 4-methyl-2-oxopentanoate + CoA + NAD+ <=> CO2 + Isovaleryl-CoA + NADH in the cytoplasm. 2-oxoisovalerate dehydrogenase (acylating; 4-methyl-2-oxopentaoate) (EC 1.2.1.25), no gene assigned.
- FAD + Isovaleryl-CoA <=> 3-methylbut-2-enoyl-CoA(4-) + FADH2 in the cytoplasm. 3-Methylbutanoyl-CoA:(acceptor) 2,3-oxidoreductase (EC 1.3.8.4), encoded by PSEST_RS05265.
- 3-methylbut-2-enoyl-CoA(4-) + ATP + Bicarbonate <=> trans-3-methylglutaconyl-CoA(5-) + ADP + H+ + phosphate in the cytoplasm. Methylcrotonyl-CoA carboxylase (EC 6.4.1.4), encoded by PSEST_RS05250 or (unknown gene and PSEST_RS05260).
- Hydroxymethylglutaryl-CoA <=> trans-3-methylglutaconyl-CoA(5-) + H2O in the cytoplasm. (S)-3-Hydroxy-3-methylglutaryl-CoA hydro-lyase (EC 4.2.1.18), encoded by PSEST_RS05255.
- D-erythro-3-Methylmalate + NAD+ => 2-Oxobutanoate + CO2 + NADH in the cytoplasm. (2R,3S)-3-methylmalate:NAD+ oxidoreductase, encoded by 644801.3.2531.peg.
- 2-Oxobutanoate + Hydroxy ethyl Thiamin diphosphate <=> (S)-2-Aceto-2-hydroxybutanoate + Thiamine diphosphate in the cytoplasm. (S)-2-Aceto-2-hydroxybutanoate pyruvate-lyase (carboxylating) (EC 2.2.1.6), encoded by 644801.3.1003_6.peg or 644801.3.1004_7.peg.
- (S)-2-Aceto-2-hydroxybutanoate <=> (R)-3-Hydroxy-3-methyl-2-oxopentanoate in the cytoplasm. (S)-2-Aceto-2-hydroxybutanoate isomerase (EC 1.1.1.86, 5.4.99.3), encoded by PSEST_RS05045.
- (R)-2,3-Dihydroxy-3-methylpentanoate + NADP+ <=> (R)-3-Hydroxy-3-methyl-2-oxopentanoate + H+ + NADPH in the cytoplasm. (R)-2,3-Dihydroxy-3-methylpentanoate:NADP+ oxidoreductase (EC 1.1.1.86), encoded by PSEST_RS05045.
- (S)-2-Aceto-2-hydroxybutanoate + H+ + NADPH <=> (R)-2,3-Dihydroxy-3-methylpentanoate + NADP+ in the cytoplasm. ketol-acid reductoisomerase (2-Acetolactate) (EC 1.1.1.86), encoded by 644801.3.1005.peg.
- (R)-2,3-Dihydroxy-3-methylpentanoate => 3-methyl-2-oxopentanoate + H2O in the cytoplasm. Dihydroxy-acid dehydratase (2,3-dihydroxy-3-methylpentanoate) (EC 4.2.1.9), encoded by 644801.3.233.peg.
- H+ + Pyruvate + Thiamine diphosphate => CO2 + Hydroxy ethyl Thiamin diphosphate in the cytoplasm. pyruvatethiamin diphosphate acetaldehydetransferase (EC 2.2.1.6), encoded by (PSEST_RS05040 and PSEST_RS05035) or PSEST_RS02200 or (PSEST_RS10820 and unknown gene).
- (S)-2-Acetolactate + Thiamine diphosphate <=> Hydroxy ethyl Thiamin diphosphate + Pyruvate in the cytoplasm. 2-Acetolactate pyruvate-lyase (carboxylating) (EC 2.2.1.6), encoded by 644801.3.1003_6.peg or 644801.3.1004_7.peg.
- S-Acetyldihydrolipoamide + Thiamine diphosphate => Hydroxy ethyl Thiamin diphosphate + lipoamide in the cytoplasm. Lipoamide synthase (EC 1.2.4.1), encoded by PSEST_RS02200 or (unknown gene and PSEST_RS10820).
- 3-Carboxy-2-hydroxy-4-methylpentanoate + NAD+ <=> 3-Carboxy-4-methyl-2-oxopentanoate + H+ + NADH in the cytoplasm. 3-isopropylmalate dehydrogenase (EC 1.1.1.85), encoded by 644801.3.2531.peg.
- 3-Carboxy-4-methyl-2-oxopentanoate + H+ => 4-methyl-2-oxopentanoate + CO2 in the cytoplasm. 2-Oxo-4-methyl-3-carboxypentanoate decarboxylation (EC 1.1.1.85), no gene assigned.
- 3-Carboxy-2-hydroxy-4-methylpentanoate <=> 2-Isopropylmaleate + H2O in the cytoplasm. 3-isopropylmalate dehydratase (EC 4.2.1.33), encoded by 644801.3.2532_16.peg or 644801.3.2533_15.peg.
- 2-Isopropylmaleate + H2O <=> 3-Carboxy-3-hydroxy-4-methylpentanoate in the cytoplasm. 2-isopropylmalate hydratase (EC 4.2.1.33), encoded by 644801.3.2532_16.peg or 644801.3.2533_15.peg.
- (R)-2,3-Dihydroxy-3-methylbutanoate + NADP+ <=> (S)-2-Acetolactate + H+ + NADPH in the cytoplasm. ketol-acid reductoisomerase (2,3-dihydroxy-3-methylbutanoate) (EC 1.1.1.86), encoded by 644801.3.1005.peg.
- (S)-2-Acetolactate <=> 2-Oxo-3-hydroxyisovalerate in the cytoplasm. (S)-2-Acetolactate isomerase (EC 5.4.99.3, 1.1.1.86), encoded by 644801.3.1005.peg.
- (R)-2,3-Dihydroxy-3-methylbutanoate + NADP+ <=> 2-Oxo-3-hydroxyisovalerate + H+ + NADPH in the cytoplasm. ketol-acid reductoisomerase (2,3-dihydroxy-3-methylbutanoate) (EC 1.1.1.86), encoded by 644801.3.1005.peg.
- H2O + L-leucine + NAD+ => 4-methyl-2-oxopentanoate + H+ + NADH + Ammonium in the cytoplasm. L-leucine:NAD+ oxidoreductase(deaminating) irreversible, encoded by 644801.3.3422.peg.
- H2O + L-isoleucine + NAD+ => 3-methyl-2-oxopentanoate + H+ + NADH + Ammonium in the cytoplasm. ile-L[c]:nad[c]+ oxidoreductase(deaminating) irreversible, encoded by 644801.3.3422.peg.
- 2-methylacetoacetyl-CoA(4-) + CoA => Acetyl-CoA + Propanoyl-CoA in the cytoplasm. 2-Methylacetyl-CoA thiolase (EC 2.3.1.16), encoded by PSEST_RS12945 or PSEST_RS14930 or PSEST_RS11920 or PSEST_RS08930 or PSEST_RS12070 or PSEST_RS05230.
- CoA + 3-oxopropanoate + NAD+ => Acetyl-CoA + CO2 + NADH in the cytoplasm. methylmalonate-semialdehyde dehydrogenase (malonic semialdehyde) (EC 1.2.1.27), encoded by PSEST_RS11875 or PSEST_RS18385.
- Acetoacetate + Succinyl-CoA => Acetoacetyl-CoA + Succinate in the cytoplasm. 3-oxoacid CoA-transferase (Succinyl-CoA: acetoacetate) (EC 2.8.3.5), encoded by PSEST_RS05235 or PSEST_RS05240.

Subsystem: Valine, leucine, and isoleucine metabolism